One subsystem of Genome-scale model of Yarrowia lipolytica W29 (yhong075-sketch/iyali26_gem), a genome-scale metabolic model of Yarrowia lipolytica: 5 reactions.

reaction | equation | compartment | EC | gene rule | PMID
5-aminopentanoate:2-oxoglutarate aminotransferase | 2-oxoglutarate + 5-aminopentanoate <-> L-glutamate + 5-Oxopentanoate | cytoplasm | 2.6.1.48 | - | -
cytosol nonspecific dipeptidase | H2O + Gly-Asp -> L-aspartate + L-glycine | vacuole | - | - | -
cytosol nonspecific dipeptidase | H2O + Ala-Gly -> L-glycine + L-alanine | vacuole | - | - | -
Gly-Pro transport via proton antiport | H+_p+1 [cytoplasm] + Gly-Pro [cytoplasm] <-> H+_p+1 [vacuole] + Gly-Pro [vacuole] | several | - | - | -
cytosol nonspecific dipeptidase | H2O + Gly-Pro -> L-glycine + L-proline | vacuole | - | - | -

Subsystem: Amino acid metabolism